One subsystem of iSG676_cb (TrinhLab/ctherm-gem), a genome-scale metabolic model of an organism or community that the file does not name: 8 reactions and 9 genes.
The model file names no subsystems; reactions are grouped by the subsystem or pathway that their identifiers have in BiGG, VMH, KEGG or MetaCyc, so a group may be only a fragment of its pathway.

reaction | equation | compartment | EC | gene rule | PMID
O3-Acetyl-L-serine acetate-lyase (adding hydrogen sulfide), cytosol | O-Acetyl-L-serine + Selenide <=> Acetate + Selenocysteine | cytosol | 2.5.1.47 | cysK [CLO1313_RS12835] or CLO1313_RS11805 | -
O-Acetylhomoserine succinate-lyase (adding cysteine), cytosol | O Acetyl L homoserine + Selenocysteine => Acetate + H+ + Selenocystathionine | cytosol | 2.5.1.48 | CLO1313_RS11800 or CLO1313_RS01965 | -
Selanocystathionine g-lyase | H2O + Selenocystathionine => 2-Oxobutanoate + Ammonia + Selenocysteine | cytosol | 4.4.1.1 | CLO1313_RS11800 or CLO1313_RS01965 | -
O-Succinyl-L-homoserine succinate-lyase (adding cysteine), cytosol | Selenocysteine + O-Succinyl-L-homoserine => H+ + Selenocystathionine + Succinate | cytosol | 2.5.1.48 | CLO1313_RS11800 or CLO1313_RS01965 | -
Selenocystathionine L-homocysteine-lyase (deaminating), cytosol | H2O + Selenocystathionine => Ammonia + Pyruvate + Selenohomocysteine | cytosol | 4.4.1.8 | CLO1313_RS11800 or CLO1313_RS01965 or CLO1313_RS01970 | -
Se-Adenosylselenohomocysteine hydrolase | H2O + Se-Adenosyl-L-selenohomocysteine <=> Adenosine + Selenohomocysteine | cytosol | 3.3.1.1 | CLO1313_RS05380 | -
Selenomethionine adenosyltransferase | ATP + H2O + Selenomethionine => Phosphate + Diphosphate + Se-Adenosylselenomethionine | cytosol | 2.5.1.6 | CLO1313_RS14860 | -
Selenate adenylyltransferase | ATP + H+ + Selenate => Adenylylselenate + Diphosphate | cytosol | 2.7.7.4 | CLO1313_RS00635 or CLO1313_RS00630 | -

Genes: cysK, CLO1313_RS11805, CLO1313_RS14860, CLO1313_RS00635, CLO1313_RS00630, CLO1313_RS11800, CLO1313_RS01965, CLO1313_RS05380, CLO1313_RS01970

Subsystem: Selenoamino acid metabolism